One subsystem of MYb174 (Mvgnu/glyclact), a genome-scale metabolic model of an organism or community that the file does not name: 14 reactions and 13 genes.
The model file names no subsystems; reactions are grouped by the subsystem or pathway that their identifiers have in BiGG, VMH, KEGG or MetaCyc, so a group may be only a fragment of its pathway.

reaction | equation | compartment | EC | gene rule | PMID
Phosphoribosylpyrophosphate synthetase | ATP + Alpha-D-Ribose 5-phosphate <=> AMP + H+ + 5-Phospho-alpha-D-ribose 1-diphosphate | cytosol | 2.7.6.1 | ELFHFFJB_00774 | -
ATP phosphoribosyltransferase | ATP + 5-Phospho-alpha-D-ribose 1-diphosphate => Diphosphate + 1-(5-Phosphoribosyl)-ATP | cytosol | 2.4.2.17 | ELFHFFJB_00472 | -
Phosphoribosyl-ATP pyrophosphatase | H2O + 1-(5-Phosphoribosyl)-ATP => H+ + Diphosphate + 1-(5-Phosphoribosyl)-AMP | cytosol | 3.6.1.31 | ELFHFFJB_00465 | -
Phosphoribosyl-AMP cyclohydrolase | H2O + 1-(5-Phosphoribosyl)-AMP => 1-(5-Phosphoribosyl)-5-[(5-phosphoribosylamino)methylideneamino]imidazole-4-carboxamide | cytosol | 3.5.4.19 | ELFHFFJB_00465 | -
1-(5-phosphoribosyl)-5-[(5-phosphoribosylamino)methylideneamino)imidazole-4-carboxamide isomerase | 1-(5-Phosphoribosyl)-5-[(5-phosphoribosylamino)methylideneamino]imidazole-4-carboxamide <=> 5-[(5-phospho-1-deoxyribulos-1-ylamino)methylideneamino]-1-(5-phosphoribosyl)imidazole-4-carboxamide | cytosol | 5.3.1.16 | ELFHFFJB_00467 | -
Imidazole-glycerol-3-phosphate synthase | L-Glutamine + 5-[(5-phospho-1-deoxyribulos-1-ylamino)methylideneamino]-1-(5-phosphoribosyl)imidazole-4-carboxamide => 5-Amino-1-(5-Phospho-D-ribosyl)imidazole-4-carboxamide + D-erythro-1-(Imidazol-4-yl)glycerol 3-phosphate + L-Glutamate + H+ | cytosol | 2.4.2.-, 4.1.3.- | ELFHFFJB_00466 and ELFHFFJB_00468 | -
Imidazoleglycerol-phosphate dehydratase | D-erythro-1-(Imidazol-4-yl)glycerol 3-phosphate => H2O + 3-(Imidazol-4-yl)-2-oxopropyl phosphate | cytosol | 4.2.1.19 | ELFHFFJB_00469 | -
Histidinol-phosphate transaminase | L-Glutamate + 3-(Imidazol-4-yl)-2-oxopropyl phosphate => 2-Oxoglutarate + L-Histidinol phosphate | cytosol | 2.6.1.9 | ELFHFFJB_00470 | -
Histidinol-phosphatase | H2O + L-Histidinol phosphate => L-Histidinol + Phosphate | cytosol | 3.1.3.15 | ELFHFFJB_00469 | -
Histidinol dehydrogenase | H2O + L-Histidinol + 2 Nicotinamide adenine dinucleotide => 3 H+ + L-Histidine + 2 Nicotinamide adenine dinucleotide - reduced | cytosol | 1.1.1.23 | ELFHFFJB_00471 | -
Histidase r | L-Histidine => Ammonium + Urocanate | cytosol | 4.3.1.3 | ELFHFFJB_02713 | -
Urocanase | H2O + Urocanate => 4-Imidazolone-5-propanoate | cytosol | 4.2.1.49 | ELFHFFJB_02714 | -
Imidazolonepropionase | 4-Imidazolone-5-propanoate + H2O => N-Formimidoyl-L-glutamate | cytosol | 3.5.2.7 | ELFHFFJB_02717 | -
Formimidoylglutamase | N-Formimidoyl-L-glutamate + H2O => Formamide + L-Glutamate | cytosol | 3.5.3.8 | ELFHFFJB_02716 | -

Genes: ELFHFFJB_00472, ELFHFFJB_02716, ELFHFFJB_02713, ELFHFFJB_00471, ELFHFFJB_00469, ELFHFFJB_00470, ELFHFFJB_00466, ELFHFFJB_00468, ELFHFFJB_02717, ELFHFFJB_00465, ELFHFFJB_00467, ELFHFFJB_00774, ELFHFFJB_02714

Subsystem: Histidine metabolism